biotin-carboxyl carrier protein assembly in an organism or community that the file does not name
Subsystem of filtered-Reactions.tbl (DriesClose/Validation-PaRMMoSaHN), a genome-scale metabolic model of an organism or community that the file does not name. It holds 3 reactions and 4 genes.

1. Acetyl-CoA carbon-dioxide ligase (rxn05321_c0), EC 2.1.3.15
   Acetyl-CoA + carboxybiotin => Malonyl-CoA + BIOT  (cytosol)
   Genes: MAHDIM_04645 and MAHDIM_04650

2. biotin-carboxyl-carrier-protein:carbon-dioxide ligase (ADP-forming) (rxn06672_c0), EC 6.3.4.14
   ATP + H2CO3 + Holo-[carboxylase] => Phosphate + H+ + ADP + Carboxybiotin-carboxyl-carrier protein  (cytosol)
   Genes: MAHDIM_03765 or MAHDIM_04640
   KEGG R04385; MetaNetX MNXR96330

3. Acetyl-CoA:carbon-dioxide ligase (ADP-forming) (rxn06673_c0), EC 2.1.3.15
   Acetyl-CoA + Carboxybiotin-carboxyl-carrier protein => Malonyl-CoA + Holo-[carboxylase]  (cytosol)
   Genes: MAHDIM_04645 and MAHDIM_04650
   KEGG R04386; MetaNetX MNXR95220

Genes: MAHDIM_04645, MAHDIM_04650, MAHDIM_03765, MAHDIM_04640